Protein export - Streptococcus thermophilus JIM 8232
KEGG pathway stu03060
Organism: Streptococcus thermophilus JIM 8232 (Prokaryotes > Bacteria > Bacilli > Streptococcus)
The steps and any description are KEGG's general ones. This genome's genes are matched to them by orthology.
Only part of this genome's gene assignments is listed here.
Class: Genetic Information Processing > Folding, sorting and degradation

The protein export is the active transport of proteins from the cytoplasm to the exterior of the cell, or to the periplasmic compartment in Gram-negative bacteria. The sec dependent pathway is the general protein export system that transports newly synthesized proteins into or across the cell membrane. The translocation channel is formed from a conserved trimeric membrane protein complex, called the Sec61/SecY complex. The twin-arginine translocation (Tat) pathway is another protein transport system that transports folded proteins in bacteria, archaea, and chloroplasts. Many Tat systems comprise three functionally different membrane proteins, TatA, TatB, and TatC, but TatA and TatE seem to have overlapping functions, with TatA having by far the more important role.

## Genes
secA (STH8232_1995): preprotein translocase binding subunit (ATPase) [K03070; EC 7.4.2.8]
secE (STH8232_0310): preprotein translocase subunit SecE [K03073]
secG (STH8232_0816): preprotein translocase subunit SecG [K03075]
secY (STH8232_2214): preprotein translocase subunit SecY [K03076]
sipB (STH8232_1323): signal peptidase I [K03100; EC 3.4.21.89]
sipA (STH8232_2035): signal peptidase I [K03100; EC 3.4.21.89]
lspA (STH8232_0637): prolipoprotein signal peptidase (Spase II) [K03101; EC 3.4.23.36]
ffh (STH8232_1092): signal recognition particle [K03106; EC 3.6.5.4]
ftsY (STH8232_1658): fused signal recognition particle receptor [K03110]
tatC (STH8232_1219): sec-independent protein translocase protein TatC [K03118]
yajC (STH8232_0288): preprotein translocase subunit YajC [K03210]
